# Caprolactam degradation - Salmonella enterica subsp. enterica serovar Paratyphi A AKU12601
KEGG pathway sek00930
Organism: Salmonella enterica subsp. enterica serovar Paratyphi A AKU12601 (Prokaryotes > Bacteria > Enterobacteria > Salmonella)
Derived from the reference map by orthology, which does not show that the pathway is active here.
Class: Metabolism > Xenobiotics biodegradation and metabolism

Reactions:
* 5-Carboxy-2-pentenoyl-CoA => (3S)-3-Hydroxyadipyl-CoA. 5-Carboxy-2-pentenoyl-CoA + H2O <=> (3S)-3-Hydroxyadipyl-CoA (R06942, EC 4.2.1.17). Catalysed by 3-hydroxyacyl-CoA dehydrogenase / enoyl-CoA hydratase / 3-hydroxybutyryl-CoA epimerase: SSPA0440; 3-hydroxyacyl-CoA dehydrogenase / enoyl-CoA hydratase / 3-hydroxybutyryl-CoA epimerase / enoyl-CoA isomerase: SSPA3560.
* (3S)-3-Hydroxyadipyl-CoA => 3-Oxoadipyl-CoA. (3S)-3-Hydroxyadipyl-CoA + NAD+ <=> 3-Oxoadipyl-CoA + NADH + H+ (R06941, EC 1.1.1.35). Catalysed by 3-hydroxyacyl-CoA dehydrogenase / enoyl-CoA hydratase / 3-hydroxybutyryl-CoA epimerase: SSPA0440; 3-hydroxyacyl-CoA dehydrogenase / enoyl-CoA hydratase / 3-hydroxybutyryl-CoA epimerase / enoyl-CoA isomerase: SSPA3560.
